cerevisiaeMod2accoa (notblank/Sacaromises-B-and-C): Transport, Peroxisomal
Organism: Saccharomyces cerevisiae S288C
43 reactions and 4 genes.
The model file names no subsystems; reactions are grouped by the subsystem or pathway that their identifiers have in BiGG, VMH, KEGG or MetaCyc, so a group may be only a fragment of its pathway.

reaction | equation | compartment | EC | gene rule | PMID
34HPPt2p: 3  4 hydroxyphenyl pyruvate peroxisomal transport via proton symport | 3-(4-Hydroxyphenyl)pyruvate [cytosol] + H+ [cytosol] ⇌ 3-(4-Hydroxyphenyl)pyruvate [peroxisome/glyoxysome] + H+ [peroxisome/glyoxysome] | several | - | - | -
4H2OGLTtp: 4 hydroxy 2 oxoglutarate peroxisomal transport via diffusion | 4 Hydroxy 2 oxoglutarate [cytosol] ⇌ 4 Hydroxy 2 oxoglutarate [peroxisome/glyoxysome] | several | - | - | -
ACRNtp: Acetylcarnitine transport out of peroxisome | O Acetylcarnitine [peroxisome/glyoxysome] → O Acetylcarnitine [cytosol] | several | - | - | -
ACtp: Acetate transport  peroxisomal | Acetate [cytosol] ⇌ Acetate [peroxisome/glyoxysome] | several | - | - | -
AKGtp: AKG transporter  peroxisome | 2-Oxoglutarate [cytosol] ⇌ 2-Oxoglutarate [peroxisome/glyoxysome] | several | - | - | -
ASPGLUtp: Aspartate glutamate peroxisomal shuttle | L-Aspartate [cytosol] + L-Glutamate [peroxisome/glyoxysome] ⇌ L-Aspartate [peroxisome/glyoxysome] + L-Glutamate [cytosol] | several | - | - | -
ATP2tp_H: AMPATP transporter  peroxisomal | AMP [peroxisome/glyoxysome] + ATP [cytosol] + H+ [peroxisome/glyoxysome] → AMP [cytosol] + ATP [peroxisome/glyoxysome] + H+ [cytosol] | several | - | ANT1 [YPR128C] | -
ATPtp_H: ADPATP transporter  peroxisomal | ADP [peroxisome/glyoxysome] + ATP [cytosol] + H+ [peroxisome/glyoxysome] → ADP [cytosol] + ATP [peroxisome/glyoxysome] + H+ [cytosol] | several | - | ANT1 [YPR128C] | -
CO2tp: CO2 peroxisomal transport | CO2 [cytosol] ⇌ CO2 [peroxisome/glyoxysome] | several | - | - | -
CRNCARtp: Carnitine acetylcarnitine carrier  peroxisomal | O Acetylcarnitine [peroxisome/glyoxysome] + L-Carnitine [cytosol] → O Acetylcarnitine [cytosol] + L-Carnitine [peroxisome/glyoxysome] | several | - | - | -
CRNtp: Carnitine transport into peroxsiome | L-Carnitine [cytosol] → L-Carnitine [peroxisome/glyoxysome] | several | - | - | -
CYSTtp: Cystathione peroxisomal transport | L-Cystathionine [cytosol] ⇌ L-Cystathionine [peroxisome/glyoxysome] | several | - | - | -
E4HGLUtp: L erythro 4 hydroxyglutamate peroxisomal transport via diffusion | L erythro 4 Hydroxyglutamate [cytosol] ⇌ L erythro 4 Hydroxyglutamate [peroxisome/glyoxysome] | several | - | - | -
FA100tp: Fatty acid peroxisomal transport | Decanoate (n-C10:0) [cytosol] → Decanoate (n-C10:0) [peroxisome/glyoxysome] | several | - | - | -
FA120tp: Fatty acid peroxisomal transport | Dodecanoate (n-C12:0) [cytosol] → Dodecanoate (n-C12:0) [peroxisome/glyoxysome] | several | - | - | -
FA140COAabcp: Fatty acid peroxisomal transport via ABC system | ATP [peroxisome/glyoxysome] + H2O [peroxisome/glyoxysome] + Tetradecanoyl-CoA (n-C14:0CoA) [cytosol] → ADP [peroxisome/glyoxysome] + H+ [peroxisome/glyoxysome] + Phosphate [peroxisome/glyoxysome] + Tetradecanoyl-CoA (n-C14:0CoA) [peroxisome/glyoxysome] | several | - | PXA1 [YPL147W] and PXA2 [YKL188C] | -
FA140tp: Fatty acid peroxisomal transport | Tetradecanoate (n-C14:0) [cytosol] → Tetradecanoate (n-C14:0) [peroxisome/glyoxysome] | several | - | - | -
FA141COAabcp: Fatty acid peroxisomal transport via ABC system | ATP [peroxisome/glyoxysome] + H2O [peroxisome/glyoxysome] + Tetradecenoyl-CoA (n-C14:1CoA) [cytosol] → ADP [peroxisome/glyoxysome] + H+ [peroxisome/glyoxysome] + Phosphate [peroxisome/glyoxysome] + Tetradecenoyl-CoA (n-C14:1CoA) [peroxisome/glyoxysome] | several | - | PXA1 [YPL147W] and PXA2 [YKL188C] | -
FA141tp: Fatty acid peroxisomal transport | Tetradecenoate (n-C14:1) [cytosol] → Tetradecenoate (n-C14:1) [peroxisome/glyoxysome] | several | - | - | -
FA160COAabcp: Fatty acyl CoA peroxisomal transport via ABC system | ATP [peroxisome/glyoxysome] + H2O [peroxisome/glyoxysome] + Palmitoyl-CoA (n-C16:0CoA) [cytosol] → ADP [peroxisome/glyoxysome] + H+ [peroxisome/glyoxysome] + Phosphate [peroxisome/glyoxysome] + Palmitoyl-CoA (n-C16:0CoA) [peroxisome/glyoxysome] | several | - | PXA1 [YPL147W] and PXA2 [YKL188C] | -
FA160tp: Fatty acid peroxisomal transport | Hexadecanoate (n-C16:0) [cytosol] → Hexadecanoate (n-C16:0) [peroxisome/glyoxysome] | several | - | - | -
FA161COAabcp: Fatty acyl CoA peroxisomal transport via ABC system | ATP [peroxisome/glyoxysome] + H2O [peroxisome/glyoxysome] + Hexadecenoyl-CoA (n-C16:1CoA) [cytosol] → ADP [peroxisome/glyoxysome] + H+ [peroxisome/glyoxysome] + Hexadecenoyl-CoA (n-C16:1CoA) [peroxisome/glyoxysome] + Phosphate [peroxisome/glyoxysome] | several | - | PXA1 [YPL147W] and PXA2 [YKL188C] | -
FA161tp: Fatty acid peroxisomal transport | Hexadecenoate (n-C16:1) [cytosol] → Hexadecenoate (n-C16:1) [peroxisome/glyoxysome] | several | - | - | -
FA180COAabcp: Fatty acyl CoA transport via ABC system | ATP [peroxisome/glyoxysome] + H2O [peroxisome/glyoxysome] + Stearoyl-CoA (n-C18:0CoA) [cytosol] → ADP [peroxisome/glyoxysome] + H+ [peroxisome/glyoxysome] + Phosphate [peroxisome/glyoxysome] + Stearoyl-CoA (n-C18:0CoA) [peroxisome/glyoxysome] | several | - | PXA1 [YPL147W] and PXA2 [YKL188C] | -
FA181COAabcp: Fatty acyl CoA peroxisomal transport via ABC system | ATP [peroxisome/glyoxysome] + H2O [peroxisome/glyoxysome] + Octadecenoyl-CoA (n-C18:1CoA) [cytosol] → ADP [peroxisome/glyoxysome] + H+ [peroxisome/glyoxysome] + Octadecenoyl-CoA (n-C18:1CoA) [peroxisome/glyoxysome] + Phosphate [peroxisome/glyoxysome] | several | - | PXA1 [YPL147W] and PXA2 [YKL188C] | -
FA182COAabcp: Fatty acyl CoA peroxisomal transport via ABC system | ATP [peroxisome/glyoxysome] + H2O [peroxisome/glyoxysome] + Octadecynoyl CoA n C182CoA [cytosol] → ADP [peroxisome/glyoxysome] + H+ [peroxisome/glyoxysome] + Octadecynoyl CoA n C182CoA [peroxisome/glyoxysome] + Phosphate [peroxisome/glyoxysome] | several | - | PXA1 [YPL147W] and PXA2 [YKL188C] | -
FA240tp: Fatty acid peroxisomal transport | Tetracosanoate n C240 [cytosol] → Tetracosanoate n C240 [peroxisome/glyoxysome] | several | - | FAT1 [YBR041W] | -
FA260tp: Fatty acid peroxisomal transport | Hexacosanoate n C260 [cytosol] → Hexacosanoate n C260 [peroxisome/glyoxysome] | several | - | FAT1 [YBR041W] | -
FA80tp: Fatty acid peroxisomal transport | Octanoate (n-C8:0) [cytosol] → Octanoate (n-C8:0) [peroxisome/glyoxysome] | several | - | - | -
GLXtp: Glyoxylate transport  peroxisomal | Glyoxylate [cytosol] ⇌ Glyoxylate [peroxisome/glyoxysome] | several | - | - | -
H2Otp: H2O transport  peroxisomal | H2O [cytosol] ⇌ H2O [peroxisome/glyoxysome] | several | - | - | -
HCYSt2p: Homocysteine peroxisomal transport via proton symport | H+ [cytosol] + L-Homocysteine [cytosol] ⇌ H+ [peroxisome/glyoxysome] + L-Homocysteine [peroxisome/glyoxysome] | several | - | - | -
HEXCCOAtx: Fatty acid intracellular transport | Hexacosanoyl CoA n C260CoA [cytosol] ⇌ Hexacosanoyl CoA n C260CoA [peroxisome/glyoxysome] | several | - | - | -
NH4tp: Ammonia peroxisomal transport | Ammonium [cytosol] ⇌ Ammonium [peroxisome/glyoxysome] | several | - | - | -
NMNt2p: NMN peroxisomal transport via proton symport | H+ [cytosol] + NMN [cytosol] ⇌ H+ [peroxisome/glyoxysome] + NMN [peroxisome/glyoxysome] | several | - | - | -
PIt2p: Phosphate peroxisomal transport via proton symport | H+ [cytosol] + Phosphate [cytosol] ⇌ H+ [peroxisome/glyoxysome] + Phosphate [peroxisome/glyoxysome] | several | - | - | -
TRDOXtp: Oxidized thioredoxin peroxisomal transport via diffusion | Oxidized thioredoxin [cytosol] ⇌ Oxidized thioredoxin [peroxisome/glyoxysome] | several | - | - | -
TRDRDtp: Reduced thioredoxin peroxisomal transport via diffusion | Reduced thioredoxin [cytosol] ⇌ Reduced thioredoxin [peroxisome/glyoxysome] | several | - | - | -
TTCCOAtx: Fatty acid intracellular transport | Tetracosanoyl CoA n C240CoA [cytosol] ⇌ Tetracosanoyl CoA n C240CoA [peroxisome/glyoxysome] | several | - | - | -
TYRt2p: Tyrosine peroxisomal transport via proton symport | H+ [cytosol] + L-Tyrosine [cytosol] ⇌ H+ [peroxisome/glyoxysome] + L-Tyrosine [peroxisome/glyoxysome] | several | - | - | -
CITtap: Citratemalate antiport into peroxisome | Citrate [peroxisome/glyoxysome] + L-Malate [cytosol] ⇌ Citrate [cytosol] + L-Malate [peroxisome/glyoxysome] | several | - | - | -
CITtcp: Citrateisocitrate antiport into peroxisome | Citrate [cytosol] + Isocitrate [peroxisome/glyoxysome] ⇌ Citrate [peroxisome/glyoxysome] + Isocitrate [cytosol] | several | - | - | -
MALOAAtp: Malateoxaloacetate shuttle | L-Malate [peroxisome/glyoxysome] + Oxaloacetate [cytosol] ⇌ L-Malate [cytosol] + Oxaloacetate [peroxisome/glyoxysome] | several | - | - | -

Genes: ANT1, PXA1, PXA2, FAT1